One subsystem of BiGGr 1045010_61, a genome-scale metabolic model of Escherichia coli O157 (genome 1045010.61): 301 reactions and 265 genes (part 1 of 2).
The model file names no subsystems; reactions are grouped by the subsystem or pathway that their identifiers have in BiGG, VMH, KEGG or MetaCyc, so a group may be only a fragment of its pathway.

- phosphonatoenolpyruvate [cytosol] + sucrose [periplasm] → pyruvate [cytosol] + sucrose 6(F)-phosphate(2-) [cytosol]. sucrose transport via PEP:Pyr  (periplasm), encoded by LCJNCHEO_03481 and LCJNCHEO_03483 and LCJNCHEO_03482 and LCJNCHEO_03470.
- hydron [periplasm] + pyruvate [periplasm] ⇌ hydron [cytosol] + pyruvate [cytosol]. pyruvate reversible transport via proton symport (periplasm), no gene assigned.
- 2-oxoglutarate(2-) [periplasm] + hydron [periplasm] ⇌ 2-oxoglutarate(2-) [cytosol] + hydron [cytosol]. 2-oxoglutarate reversible transport via symport (periplasm), encoded by LCJNCHEO_03310.
- hydron [periplasm] + L-tryptophan zwitterion [periplasm] ⇌ hydron [cytosol] + L-tryptophan zwitterion [cytosol]. L-tryptophan reversible transport via proton symport (periplasm), encoded by LCJNCHEO_02707 or LCJNCHEO_02088 or LCJNCHEO_01265.
- hydron [periplasm] + L-tyrosine [periplasm] ⇌ hydron [cytosol] + L-tyrosine [cytosol]. L-tyrosine reversible transport via proton symport (periplasm), encoded by LCJNCHEO_04172 or LCJNCHEO_01265.
- aldehydo-L-arabinose [periplasm] + hydron [periplasm] ⇌ aldehydo-L-arabinose [cytosol] + hydron [cytosol]. L-arabinose transport via proton symport (periplasm), encoded by LCJNCHEO_03050.
- aldehydo-L-arabinose [cytosol] + hydron [periplasm] → aldehydo-L-arabinose [periplasm] + hydron [cytosol]. L-arabinose transport via proton antiport (periplasm), encoded by LCJNCHEO_04714.
- aldehydo-L-arabinose [periplasm] + ATP(4-) [cytosol] + H2O [cytosol] → ADP(3-) [cytosol] + aldehydo-L-arabinose [cytosol] + hydron [cytosol] + phosphate [cytosol]. L-arabinose transport via ABC system (periplasm) (EC 3.6.3.17), encoded by LCJNCHEO_04181 and LCJNCHEO_04178 and LCJNCHEO_04179.
- adenine [periplasm] + hydron [periplasm] ⇌ adenine [cytosol] + hydron [cytosol]. adenine transport via proton symport (reversible) (periplasm), encoded by LCJNCHEO_02200 or LCJNCHEO_02083 or LCJNCHEO_02133.
- 1-(5-hydroxy-2-oxo-2,3-dihydroimidazol-4-yl)urea [periplasm] + hydron [periplasm] ⇌ 1-(5-hydroxy-2-oxo-2,3-dihydroimidazol-4-yl)urea [cytosol] + hydron [cytosol]. allantoin transport in via proton symport (periplasm), encoded by LCJNCHEO_00808.
- L-asparagine [periplasm] + hydron [periplasm] ⇌ L-asparagine [cytosol] + hydron [cytosol]. L-asparagine reversible transport via proton symport (periplasm), encoded by LCJNCHEO_04630.
- alpha-L-fucose [periplasm] + hydron [periplasm] ⇌ alpha-L-fucose [cytosol] + hydron [cytosol]. L-fucose transport via proton symport (periplasm), encoded by LCJNCHEO_03091.
- galactarate(2-) [periplasm] + hydron [periplasm] ⇌ galactarate(2-) [cytosol] + hydron [cytosol]. D-galactarte transport via proton symport, reversible (periplasm), encoded by LCJNCHEO_03103 or LCJNCHEO_02747.
- acetate [periplasm] + hydron [periplasm] ⇌ acetate [cytosol] + hydron [cytosol]. acetate reversible transport via proton symport (periplasm), encoded by LCJNCHEO_01366.
- 2-dehydro-3-deoxy-D-gluconate [periplasm] + hydron [periplasm] ⇌ 2-dehydro-3-deoxy-D-gluconate [cytosol] + hydron [cytosol]. 2-dehydro-3-deoxy-D-gluconate transport via proton symport, reversible (periplasm), encoded by LCJNCHEO_01876.
- (R)-carnitine [periplasm] + hydron [periplasm] ⇌ (R)-carnitine [cytosol] + hydron [cytosol]. L-carnitine outward transport (H+ antiport), encoded by LCJNCHEO_01657.
- (S)-carnitine [periplasm] + hydron [periplasm] ⇌ (S)-carnitine [cytosol] + hydron [cytosol]. D-carnitine outward transport (H+ antiport), encoded by LCJNCHEO_01657.
- (S)-carnitine [cytosol] + (R)-carnitine [periplasm] → (S)-carnitine [periplasm] + (R)-carnitine [cytosol]. L-carnitine/D-carnitine antiporter (periplasm), encoded by LCJNCHEO_01335.
- ATP(4-) [cytosol] + (S)-carnitine [periplasm] + H2O [cytosol] → ADP(3-) [cytosol] + (S)-carnitine [cytosol] + hydron [cytosol] + phosphate [cytosol]. D-carnitine transport via ABC system (periplasm), encoded by LCJNCHEO_03218 and LCJNCHEO_03220 and LCJNCHEO_03219.
- (E)-4-(trimethylammonio)but-2-enoate [periplasm] + hydron [periplasm] ⇌ (E)-4-(trimethylammonio)but-2-enoate [cytosol] + hydron [cytosol]. cronobetaine outward transport (H+ antiport), encoded by LCJNCHEO_01657.
- hydron [periplasm] + phenylacetaldehyde [periplasm] ⇌ hydron [cytosol] + phenylacetaldehyde [cytosol]. phenylacetaldehyde reversible transport via proton symport (periplasm), no gene assigned.
- hydron [periplasm] + (S)-lactate [periplasm] ⇌ hydron [cytosol] + (S)-lactate [cytosol]. L-lactate reversible transport via proton symport (periplasm), encoded by LCJNCHEO_02249.
- hydron [cytosol] + 3H-indole [cytosol] → hydron [periplasm] + 3H-indole [periplasm]. Indole transport via proton symport, irreversible (periplasm), encoded by LCJNCHEO_02608 and LCJNCHEO_02610 and LCJNCHEO_02830.
- 2 hydron [periplasm] + succinate(2-) [periplasm] → 2 hydron [cytosol] + succinate(2-) [cytosol]. succinate transport via proton symport (2 H) (periplasm), encoded by LCJNCHEO_02328 or LCJNCHEO_01366.
- hydron [periplasm] + L-proline [periplasm] ⇌ hydron [cytosol] + L-proline [cytosol]. L-proline reversible transport via proton symport (periplasm), encoded by LCJNCHEO_01657 or LCJNCHEO_00927.
- D-fructofuranuronate [periplasm] + hydron [periplasm] ⇌ D-fructofuranuronate [cytosol] + hydron [cytosol]. D-fructuronate transport via proton symport, reversible (periplasm), encoded by LCJNCHEO_01463.
- D-glycerate [periplasm] + hydron [periplasm] ⇌ D-glycerate [cytosol] + hydron [cytosol]. D-glycerate transport via proton symport, reversible (periplasm), encoded by LCJNCHEO_02747 or LCJNCHEO_03103.
- L-glutamate(1-) [periplasm] + hydron [periplasm] ⇌ L-glutamate(1-) [cytosol] + hydron [cytosol]. L-glutamate transport via proton symport, reversible (periplasm), encoded by LCJNCHEO_01693.
- gamma-aminobutyric acid [cytosol] + L-glutamate(1-) [periplasm] ⇌ gamma-aminobutyric acid [periplasm] + L-glutamate(1-) [cytosol]. 4-aminobutyrate/glutamate antiport (periplasm), encoded by LCJNCHEO_04675.
- gamma-aminobutyric acid [periplasm] + hydron [periplasm] → gamma-aminobutyric acid [cytosol] + hydron [cytosol]. 4-aminobutyrate transport in via proton symport (periplasm), encoded by LCJNCHEO_03236.
- trans-3-coumarate [periplasm] + hydron [periplasm] ⇌ trans-3-coumarate [cytosol] + hydron [cytosol]. 3-hydroxycinnamic acid transport via proton symport, reversible (periplasm), encoded by LCJNCHEO_00973.
- hydron [periplasm] + L-histidine zwitterion [periplasm] ⇌ hydron [cytosol] + L-histidine zwitterion [cytosol]. L-histidine reversible transport via proton symport (periplasm), encoded by LCJNCHEO_01265.
- aldehydo-D-galacturonate [periplasm] + hydron [periplasm] ⇌ aldehydo-D-galacturonate [cytosol] + hydron [cytosol]. D-galacturonate transport via proton symport, reversible (periplasm), encoded by LCJNCHEO_02777.
- D-gluconate [periplasm] + hydron [periplasm] ⇌ D-gluconate [cytosol] + hydron [cytosol]. D-gluconate transport via proton symport, reversible (periplasm), encoded by LCJNCHEO_01463 or LCJNCHEO_02451 or LCJNCHEO_02478.
- D-glucarate(2-) [periplasm] + hydron [periplasm] ⇌ D-glucarate(2-) [cytosol] + hydron [cytosol]. D-glucarate transport via proton symport, reversible (periplasm), encoded by LCJNCHEO_02747 or LCJNCHEO_03103.
- hydron [periplasm] + 3-phenylpropionate [periplasm] ⇌ hydron [cytosol] + 3-phenylpropionate [cytosol]. 3-phenylpropionate transport via proton symport, reversible (periplasm), encoded by LCJNCHEO_03363.
- D-glucopyranuronate [periplasm] + hydron [periplasm] ⇌ D-glucopyranuronate [cytosol] + hydron [cytosol]. D-glucuronate transport via proton symport, reversible (periplasm), encoded by LCJNCHEO_01876 or LCJNCHEO_02777.
- glycolate [periplasm] + hydron [periplasm] ⇌ glycolate [cytosol] + hydron [cytosol]. glycolate transport via proton symport, reversible (periplasm), encoded by LCJNCHEO_02249.
- 3-(3-hydroxyphenyl)propanoate [periplasm] + hydron [periplasm] ⇌ 3-(3-hydroxyphenyl)propanoate [cytosol] + hydron [cytosol]. 3-(3-hydroxyphenyl)propionate transport via proton symport, reversible (periplasm), encoded by LCJNCHEO_00973.
- hydron [periplasm] + (R)-lactate [periplasm] ⇌ hydron [cytosol] + (R)-lactate [cytosol]. D-lactate transport via proton symport (periplasm), encoded by LCJNCHEO_02249.
- hydron [periplasm] + L-phenylalanine zwitterion [periplasm] ⇌ hydron [cytosol] + L-phenylalanine zwitterion [cytosol]. L-phenylalanine reversible transport via proton symport (periplasm), encoded by LCJNCHEO_00764 or LCJNCHEO_01265.
- S-methyl-5-thio-D-ribofuranose [cytosol] + hydron [cytosol] → S-methyl-5-thio-D-ribofuranose [periplasm] + hydron [periplasm]. 5-Methylthio-D-ribose transport via proton symport (periplasm), no gene assigned.
- hydron [periplasm] + thymidine [periplasm] → hydron [cytosol] + thymidine [cytosol]. thymidine transport in via proton symport (periplasm), encoded by LCJNCHEO_02906 or LCJNCHEO_03505.
- 3-hydroxypropionate [cytosol] + hydron [cytosol] → 3-hydroxypropionate [periplasm] + hydron [periplasm]. 3-hydroxypropionate transport via proton symport (periplasm), no gene assigned.
- hydron [periplasm] + D-xylopyranose [periplasm] → hydron [cytosol] + D-xylopyranose [cytosol]. D-xylose transport in via proton symport (periplasm), encoded by LCJNCHEO_01740.
- N-(4-aminobenzoyl)-L-glutamate [periplasm] + hydron [periplasm] ⇌ N-(4-aminobenzoyl)-L-glutamate [cytosol] + hydron [cytosol]. p-aminobenzoyl glutamate:H+ symporter, encoded by LCJNCHEO_04885.
- hydron [periplasm] + xanthosine [periplasm] ⇌ hydron [cytosol] + xanthosine [cytosol]. Xanthosine transport via proton symport (periplasm), encoded by GAP.
- acetoacetate [periplasm] + hydron [periplasm] ⇌ acetoacetate [cytosol] + hydron [cytosol]. acetoacetate transport via proton symport  (periplasm), encoded by GAP.
- butyrate [periplasm] + hydron [periplasm] ⇌ butyrate [cytosol] + hydron [cytosol]. Butyrate transport via proton symport, reversible (periplasm), encoded by GAP.
- hydron [periplasm] + L-idonate [periplasm] ⇌ hydron [cytosol] + L-idonate [cytosol]. L-idonate transport via proton symport, reversible (periplasm) (EC 3.6.3), encoded by GAP.
- hydron [periplasm] + hexanoate [periplasm] ⇌ hydron [cytosol] + hexanoate [cytosol]. hexanoate transport via proton symport, reversible (periplasm), encoded by GAP.
- 5-dehydro-D-gluconate [periplasm] + hydron [periplasm] ⇌ 5-dehydro-D-gluconate [cytosol] + hydron [cytosol]. 5-Dehydro-D-gluconate transport via proton symport, reversible (periplasm), encoded by GAP.
- N-acetyl-beta-neuraminate [periplasm] + hydron [periplasm] → N-acetyl-beta-neuraminate [cytosol] + hydron [cytosol]. N-acetylneuraminate proton symport (periplasm), encoded by LCJNCHEO_02650.
- adenosine [periplasm] + hydron [periplasm] → adenosine [cytosol] + hydron [cytosol]. adenosine transport in via proton symport (periplasm), encoded by LCJNCHEO_02906 or LCJNCHEO_03505.
- L-aspartate(1-) [periplasm] + hydron [periplasm] → L-aspartate(1-) [cytosol] + hydron [cytosol]. L-aspartate transport in via proton symport (periplasm), encoded by LCJNCHEO_01693.
- L-aspartate(1-) [periplasm] + succinate(2-) [cytosol] ⇌ L-aspartate(1-) [cytosol] + succinate(2-) [periplasm]. succinate:aspartate antiporter (periplasm), encoded by LCJNCHEO_01628 or LCJNCHEO_01644 or LCJNCHEO_00716.
- L-aspartate(1-) [periplasm] ⇌ L-aspartate(1-) [cytosol]. L-aspartate uptake via facillitated diffusion, encoded by LCJNCHEO_05150.
- fumarate(2-) [periplasm] + succinate(2-) [cytosol] ⇌ fumarate(2-) [cytosol] + succinate(2-) [periplasm]. succinate:fumarate antiporter (periplasm), encoded by LCJNCHEO_01644 or LCJNCHEO_00716 or LCJNCHEO_01628.
- fumarate(2-) [periplasm] ⇌ fumarate(2-) [cytosol]. fumarate transport via diffusion in (periplasm), encoded by LCJNCHEO_05150.
- succinate(2-) [cytosol] + L-tartrate(2-) [periplasm] ⇌ succinate(2-) [periplasm] + L-tartrate(2-) [cytosol]. Tartrate/succinate antiporter (periplasm), encoded by LCJNCHEO_02808.
- 3 hydron [periplasm] + succinate(2-) [periplasm] → 3 hydron [cytosol] + succinate(2-) [cytosol]. Succintate transport via proton symport (3 H) (periplasm), encoded by LCJNCHEO_01644 or LCJNCHEO_01628.
- citrate(3-) [periplasm] + succinate(2-) [cytosol] → citrate(3-) [cytosol] + succinate(2-) [periplasm]. Citrate transport via succinate antiport (periplasm), encoded by LCJNCHEO_00725.
- citrate(3-) [cytosol] + hydron [periplasm] → citrate(3-) [periplasm] + hydron [cytosol]. citrate transport out via proton antiport (periplasm), no gene assigned.
- (S)-malate(2-) [periplasm] + succinate(2-) [cytosol] ⇌ (S)-malate(2-) [cytosol] + succinate(2-) [periplasm]. succinate:malate antiporter (periplasm), encoded by LCJNCHEO_01628 or LCJNCHEO_01644 or LCJNCHEO_00716.
- hydron [periplasm] + (S)-malate(2-) [cytosol] → hydron [cytosol] + (S)-malate(2-) [periplasm]. L-malate transport out via proton antiport (periplasm), no gene assigned.
- 2 hydron [periplasm] + (S)-malate(2-) [periplasm] → 2 hydron [cytosol] + (S)-malate(2-) [cytosol]. Malate transport via proton symport (2 H) (periplasm), encoded by LCJNCHEO_02328.
- 3 hydron [periplasm] + (S)-malate(2-) [periplasm] → 3 hydron [cytosol] + (S)-malate(2-) [cytosol]. Malate transport via proton symport (3 H) (periplasm), encoded by LCJNCHEO_01644 or LCJNCHEO_01628.
- succinate(2-) [cytosol] + D-tartrate(2-) [periplasm] ⇌ succinate(2-) [periplasm] + D-tartrate(2-) [cytosol]. succinate:D-tartrate antiporter (periplasm), encoded by LCJNCHEO_01644.
- succinate(2-) [periplasm] ⇌ succinate(2-) [cytosol]. succinate transport via diffusion in (periplasm), encoded by LCJNCHEO_05150.
- L-aspartate(1-) [periplasm] + 2 hydron [periplasm] → L-aspartate(1-) [cytosol] + 2 hydron [cytosol]. Aspartate transport via proton symport (2 H) (periplasm), encoded by LCJNCHEO_02328.
- L-aspartate(1-) [periplasm] + 3 hydron [periplasm] → L-aspartate(1-) [cytosol] + 3 hydron [cytosol]. L-asparate transport via proton symport (3 H) (periplasm), encoded by LCJNCHEO_01628 or LCJNCHEO_01644.
- 2'-deoxyguanosine [periplasm] + hydron [periplasm] → 2'-deoxyguanosine [cytosol] + hydron [cytosol]. deoxyguanosine transport in via proton symport (periplasm), encoded by LCJNCHEO_02906.
- 2'-deoxyinosine [periplasm] + hydron [periplasm] → 2'-deoxyinosine [cytosol] + hydron [cytosol]. deoxyinosine transport in via proton symport (periplasm), encoded by LCJNCHEO_02906.
- 2'-deoxyuridine [periplasm] + hydron [periplasm] → 2'-deoxyuridine [cytosol] + hydron [cytosol]. deoxyuridine transport in via proton symport (periplasm), encoded by LCJNCHEO_03505 or LCJNCHEO_02906.
- alpha-D-galactose [periplasm] + hydron [periplasm] → alpha-D-galactose [cytosol] + hydron [cytosol]. D-galactose transport in via proton symport (periplasm), encoded by LCJNCHEO_02927.
- fumarate(2-) [periplasm] + 2 hydron [periplasm] → fumarate(2-) [cytosol] + 2 hydron [cytosol]. Fumarate transport via proton symport (2 H) (periplasm), encoded by LCJNCHEO_02328.
- fumarate(2-) [periplasm] + 3 hydron [periplasm] → fumarate(2-) [cytosol] + 3 hydron [cytosol]. Fumarate transport via proton symport (3 H) (periplasm), encoded by LCJNCHEO_01628 or LCJNCHEO_01644 or LCJNCHEO_00716.
- cytosine [periplasm] + hydron [periplasm] → cytosine [cytosol] + hydron [cytosol]. cytosine transport in via proton symport (periplasm), encoded by LCJNCHEO_00992.
- cyanate [periplasm] + hydron [periplasm] → cyanate [cytosol] + hydron [cytosol]. Cyanate transport via proton symport (periplasm), encoded by LCJNCHEO_00987.
- cytidine [periplasm] + hydron [periplasm] → cytidine [cytosol] + hydron [cytosol]. cytidine transport in via proton symport (periplasm), encoded by LCJNCHEO_03505 or LCJNCHEO_02906.
- 2'-deoxyadenosine [periplasm] + hydron [periplasm] → 2'-deoxyadenosine [cytosol] + hydron [cytosol]. deoxyadenosine transport in via proton symport (periplasm), encoded by LCJNCHEO_03505 or LCJNCHEO_02906.
- 2'-deoxycytidine [periplasm] + hydron [periplasm] → 2'-deoxycytidine [cytosol] + hydron [cytosol]. deoxycytidine transport in via proton symport (periplasm), encoded by LCJNCHEO_03505 or LCJNCHEO_02906.
- cadaverine(2+) [cytosol] + hydron [periplasm] + L-lysinium(1+) [periplasm] → cadaverine(2+) [periplasm] + hydron [cytosol] + L-lysinium(1+) [cytosol]. Lysine/Cadaverine antiporter (periplasm), encoded by LCJNCHEO_01634.
- hydron [periplasm] + L-lysinium(1+) [cytosol] → hydron [cytosol] + L-lysinium(1+) [periplasm]. L-lysine transport out via proton antiport (cytoplasm to periplasm), encoded by LCJNCHEO_02950 or LCJNCHEO_00406.
- ATP(4-) [cytosol] + H2O [cytosol] + L-lysinium(1+) [periplasm] → ADP(3-) [cytosol] + hydron [cytosol] + L-lysinium(1+) [cytosol] + phosphate [cytosol]. L-lysine transport via ABC system (periplasm) (EC 3.6.3.21), encoded by LCJNCHEO_03588 and LCJNCHEO_03590 and LCJNCHEO_03586 and LCJNCHEO_03589.
- hydron [periplasm] + L-lysinium(1+) [periplasm] → hydron [cytosol] + L-lysinium(1+) [cytosol]. L-lysine transport in via proton symport (periplasm), encoded by LCJNCHEO_03740.
- enterobactin [cytosol] + hydron [periplasm] → enterobactin [periplasm] + hydron [cytosol]. enterochelin transport (secretion), encoded by LCJNCHEO_00747.
- hydron [periplasm] + 1,4-butanediammonium [periplasm] → hydron [cytosol] + 1,4-butanediammonium [cytosol]. putrescine transport in via proton symport, encoded by LCJNCHEO_00651 or LCJNCHEO_04928 or LCJNCHEO_03971.
- L-ornithinium(1+) [cytosol] + 1,4-butanediammonium [periplasm] ⇌ L-ornithinium(1+) [periplasm] + 1,4-butanediammonium [cytosol]. putrescine/ornithine antiporter (periplasm), encoded by LCJNCHEO_00651.
- ATP(4-) [cytosol] + H2O [cytosol] + L-ornithinium(1+) [periplasm] → ADP(3-) [cytosol] + hydron [cytosol] + L-ornithinium(1+) [cytosol] + phosphate [cytosol]. ornithine transport via ABC system (periplasm) (EC 3.6.3.21), encoded by LCJNCHEO_03589 and LCJNCHEO_03588 and LCJNCHEO_03590 and LCJNCHEO_03586.
- L-argininium(1+) [periplasm] + L-ornithinium(1+) [cytosol] ⇌ L-argininium(1+) [cytosol] + L-ornithinium(1+) [periplasm]. arginine/ornithine antiporter (periplasm), encoded by LCJNCHEO_04483.
- agmatinium(2+) [cytosol] + L-argininium(1+) [periplasm] ⇌ agmatinium(2+) [periplasm] + L-argininium(1+) [cytosol]. Arginine/agmatine antiport (periplasm), encoded by LCJNCHEO_01652.
- L-argininium(1+) [cytosol] + hydron [periplasm] → L-argininium(1+) [periplasm] + hydron [cytosol]. L-arginine transport out via proton antiport (cytoplasm to periplasm), encoded by LCJNCHEO_02950.
- L-argininium(1+) [periplasm] + ATP(4-) [cytosol] + H2O [cytosol] → ADP(3-) [cytosol] + L-argininium(1+) [cytosol] + hydron [cytosol] + phosphate [cytosol]. L-arginine transport via ABC system (periplasm) (EC 3.6.3.21), encoded by (LCJNCHEO_03588 and LCJNCHEO_03590 and LCJNCHEO_03586 and LCJNCHEO_03589) or (LCJNCHEO_00418 and LCJNCHEO_00423 and LCJNCHEO_00419 and LCJNCHEO_00420 and LCJNCHEO_00421).
- hydron [periplasm] + (R)-lipoic acid [periplasm] → hydron [cytosol] + (R)-lipoic acid [cytosol]. Lipoate transport via proton symport (periplasm), no gene assigned.
- hydron [periplasm] + shikimate [periplasm] → hydron [cytosol] + shikimate [cytosol]. shikimate transport in via proton symport (periplasm), encoded by LCJNCHEO_04010.
- hydron [periplasm] + melibiose [periplasm] → hydron [cytosol] + melibiose [cytosol]. melibiose transport in via symport (periplasm), encoded by LCJNCHEO_01647 or LCJNCHEO_00985.
- hydron [periplasm] + melibiose [cytosol] → hydron [cytosol] + melibiose [periplasm]. melibiose transport in via antiport (periplasm), encoded by LCJNCHEO_04714.
- hydron [periplasm] + L-rhamnopyranose [periplasm] → hydron [cytosol] + L-rhamnopyranose [cytosol]. L-rhamnose transport via proton symport (periplasm), encoded by LCJNCHEO_01879.
- hydron [periplasm] + inosine [periplasm] → hydron [cytosol] + inosine [cytosol]. inosine transport in via proton symport (periplasm), encoded by LCJNCHEO_02906 or LCJNCHEO_03505.
- hydron [periplasm] + inosine [cytosol] → hydron [cytosol] + inosine [periplasm]. inosine transport out via proton antiport (perisplasm), encoded by LCJNCHEO_02138.
- hydron [periplasm] + L-lyxopyranose [periplasm] → hydron [cytosol] + L-lyxopyranose [cytosol]. L-Lyxose transport via proton symport (periplasm), encoded by LCJNCHEO_01879.
- hydron [periplasm] + lactose [cytosol] → hydron [cytosol] + lactose [periplasm]. Lactose transport via proton aniport (periplasm), encoded by LCJNCHEO_04714 or LCJNCHEO_03726.
- hydron [periplasm] + lactose [periplasm] → hydron [cytosol] + lactose [cytosol]. Lactose transport via proton symport (periplasm), encoded by LCJNCHEO_00985.
- D-glucopyranose [periplasm] + hydron [periplasm] → D-glucopyranose [cytosol] + hydron [cytosol]. D-glucose transport in via proton symport (periplasm), encoded by LCJNCHEO_02927.
- hydron [periplasm] + 7H-xanthine [periplasm] → hydron [cytosol] + 7H-xanthine [cytosol]. xanthine transport in via proton symport (periplasm), encoded by LCJNCHEO_02989 or LCJNCHEO_02200 or LCJNCHEO_02984.
- 7H-xanthine [periplasm] ⇌ 7H-xanthine [cytosol]. xanthine reversible transport (periplasm), no gene assigned.
- guanine [periplasm] + hydron [periplasm] → guanine [cytosol] + hydron [cytosol]. guanine transport in via proton symport (periplasm), encoded by LCJNCHEO_02200.
- guanine [periplasm] ⇌ guanine [cytosol]. Guanine transport via diffusion (periplasm), encoded by LCJNCHEO_02987 or LCJNCHEO_01706.
- formate [periplasm] + hydron [periplasm] → formate [cytosol] + hydron [cytosol]. formate transport via proton symport (uptake only, periplasm), encoded by LCJNCHEO_00378 or LCJNCHEO_03413.
- formate [cytosol] → formate [periplasm]. formate transport via diffusion (cytoplasm to periplasm), encoded by LCJNCHEO_00378 or LCJNCHEO_03413.
- hydron [periplasm] + manganese(2+) [periplasm] → hydron [cytosol] + manganese(2+) [cytosol]. manganese (Mn+2) transport in via proton symport (periplasm), encoded by LCJNCHEO_03506.
- hydron [periplasm] + L-homoserine [cytosol] → hydron [cytosol] + L-homoserine [periplasm]. L-homoserineserine efflux via proton symport, encoded by LCJNCHEO_00477 or LCJNCHEO_01967.
- hydron [periplasm] + uracil [periplasm] → hydron [cytosol] + uracil [cytosol]. uracil transport in via proton symport (periplasm), encoded by LCJNCHEO_03408 or LCJNCHEO_05586.
- uracil [cytosol] → uracil [periplasm]. uracil export via facillitated diffusion (periplasm), no gene assigned.
- guanosine [periplasm] + hydron [periplasm] → guanosine [cytosol] + hydron [cytosol]. guanosine transport in via proton symport (periplasm), encoded by LCJNCHEO_02906.
- guanosine [cytosol] + hydron [periplasm] → guanosine [periplasm] + hydron [cytosol]. guanosine transport out via proton antiport (periplasm), encoded by LCJNCHEO_02138.
- glycine betaine [periplasm] + hydron [periplasm] → glycine betaine [cytosol] + hydron [cytosol]. Glycine betaine transport via proton symport (periplasm), encoded by LCJNCHEO_04279 or LCJNCHEO_01657.
- glycine betaine [cytosol] + hydron [periplasm] → glycine betaine [periplasm] + hydron [cytosol]. Glycine betaine transport via proton antiport (periplasm), encoded by LCJNCHEO_05243.
- ATP(4-) [cytosol] + glycine betaine [periplasm] + H2O [cytosol] → ADP(3-) [cytosol] + glycine betaine [cytosol] + hydron [cytosol] + phosphate [cytosol]. Glycine betaine transport via ABC system (periplasm), encoded by (LCJNCHEO_03770 and LCJNCHEO_03772 and LCJNCHEO_03771 and LCJNCHEO_03773) or (LCJNCHEO_03220 and LCJNCHEO_03218 and LCJNCHEO_03219).
- hydron [periplasm] + D-serine [periplasm] → hydron [cytosol] + D-serine [cytosol]. D-serine transport in via proton symport (periplasm), encoded by LCJNCHEO_01554.
- hydron [periplasm] + L-threonine zwitterion [cytosol] → hydron [cytosol] + L-threonine zwitterion [periplasm]. L-threonine efflux transport via proton antiport (periplasm), encoded by LCJNCHEO_00477 or LCJNCHEO_01968.
- ATP(4-) [cytosol] + H2O [cytosol] + L-threonine zwitterion [periplasm] → ADP(3-) [cytosol] + hydron [cytosol] + phosphate [cytosol] + L-threonine zwitterion [cytosol]. L-threonine transport via ABC system (periplasm), encoded by LCJNCHEO_02433 and LCJNCHEO_02434 and LCJNCHEO_02427 and LCJNCHEO_02432 and LCJNCHEO_02435.
- sodium(1+) [periplasm] + L-threonine zwitterion [periplasm] → sodium(1+) [cytosol] + L-threonine zwitterion [cytosol]. L-threonine  via sodium symport (periplasm), encoded by LCJNCHEO_02781.
- hydron [periplasm] + L-threonine zwitterion [periplasm] → hydron [cytosol] + L-threonine zwitterion [cytosol]. L-threonine reversible transport via proton symport (periplasm), encoded by LCJNCHEO_02756.
- 2 hydron [periplasm] + orotate [periplasm] → 2 hydron [cytosol] + orotate [cytosol]. Orotate transport via proton symport (2 H) (periplasm), encoded by LCJNCHEO_02328.
- 2 hydron [periplasm] + (R)-malate(2-) [periplasm] → 2 hydron [cytosol] + (R)-malate(2-) [cytosol]. D-Malate transport via proton symport (2 H) (periplasm), encoded by LCJNCHEO_02328.
- choline [periplasm] + hydron [periplasm] → choline [cytosol] + hydron [cytosol]. choline transport via proton symport (periplasm), encoded by LCJNCHEO_01021 or LCJNCHEO_04279.
- choline [cytosol] + hydron [periplasm] → choline [periplasm] + hydron [cytosol]. choline transport via proton antiport (periplasm), encoded by LCJNCHEO_05243.
- ATP(4-) [cytosol] + choline [periplasm] + H2O [cytosol] → ADP(3-) [cytosol] + choline [cytosol] + hydron [cytosol] + phosphate [cytosol]. choline transport via ABC system (periplasm), encoded by LCJNCHEO_03772 and LCJNCHEO_03773 and LCJNCHEO_03770 and LCJNCHEO_03771.
- fructosyllysine(1+) [periplasm] + hydron [periplasm] → fructosyllysine(1+) [cytosol] + hydron [cytosol]. Fructoselysine transport via proton symport (periplasm), encoded by LCJNCHEO_02516.
- hydron [periplasm] + psicosyllysine(1+) [periplasm] → hydron [cytosol] + psicosyllysine(1+) [cytosol]. psicoselysine transport via proton symport (periplasm), encoded by LCJNCHEO_02516.
- L-phenylalanine zwitterion [cytosol] → L-phenylalanine zwitterion [periplasm]. L-phenylalanine transport out (periplasm), encoded by LCJNCHEO_04654.
- L-tyrosine [cytosol] → L-tyrosine [periplasm]. L-tyrosine transport out (periplasm), encoded by LCJNCHEO_04654.
- L-tryptophan zwitterion [cytosol] → L-tryptophan zwitterion [periplasm]. L-tryptophan transport out (periplasm), encoded by LCJNCHEO_04654.
- ATP(4-) [cytosol] + H2O [cytosol] + taurine [periplasm] → ADP(3-) [cytosol] + hydron [cytosol] + phosphate [cytosol] + taurine [cytosol]. taurine transport via ABC system (periplasm) (EC 3.6.3.36), encoded by LCJNCHEO_00962 and LCJNCHEO_00960 and LCJNCHEO_00961.
- H2O [cytosol] + NMN(-) [periplasm] → hydron [cytosol] + nicotinamide [cytosol] + D-ribofuranose 5-phosphate(2-) [cytosol]. NMN transport via NMN glycohydrolase (periplasm) (EC 3.2.2.14), no gene assigned.
- ATP(4-) [cytosol] + H2O [cytosol] + thiamine(1+) [periplasm] → ADP(3-) [cytosol] + hydron [cytosol] + phosphate [cytosol] + thiamine(1+) [cytosol]. thiamine transport via ABC system (periplasm), encoded by LCJNCHEO_01308 and LCJNCHEO_01306 and LCJNCHEO_01307.
- phosphonatoenolpyruvate [cytosol] + alpha,alpha-trehalose [periplasm] → pyruvate [cytosol] + alpha,alpha-trehalose 6-phosphate(2-) [cytosol]. trehalose transport via PEP:Pyr PTS (periplasm) (EC 2.7.1.69), encoded by LCJNCHEO_03481 and LCJNCHEO_01524 and LCJNCHEO_03482 and LCJNCHEO_03483.
- ATP(4-) [cytosol] + H2O [cytosol] + D-xylopyranose [periplasm] → ADP(3-) [cytosol] + hydron [cytosol] + phosphate [cytosol] + D-xylopyranose [cytosol]. D-xylose transport via ABC system (periplasm), encoded by LCJNCHEO_02279 and LCJNCHEO_02281 and LCJNCHEO_02280.
- ATP(4-) [cytosol] + cob(I)alamin(1-) [periplasm] + H2O [cytosol] → ADP(3-) [cytosol] + cob(I)alamin(1-) [cytosol] + hydron [cytosol] + phosphate [cytosol]. Cob(1)alamin transport via ABC system (periplasm) (EC 3.6.3.33), encoded by LCJNCHEO_04373 and LCJNCHEO_01219 and LCJNCHEO_04371.
- N-acetyl-D-glucosamine [periplasm] + phosphonatoenolpyruvate [cytosol] → N-acetyl-D-glucosamine 6-phosphate(2-) [cytosol] + pyruvate [cytosol]. N-Acetyl-D-glucosamine transport via PEP:Pyr PTS  (periplasm), encoded by (LCJNCHEO_03482 and LCJNCHEO_03481 and LCJNCHEO_03483 and LCJNCHEO_05371) or (LCJNCHEO_03483 and LCJNCHEO_03482 and LCJNCHEO_00662).
- N-acetyl-D-mannosamine [periplasm] + phosphonatoenolpyruvate [cytosol] → N-acetyl-D-mannopyranosamine 6-phosphate(2-) [cytosol] + pyruvate [cytosol]. N-acetyl-D-mannosamine transport via PTS  (periplasm), encoded by LCJNCHEO_03483 and LCJNCHEO_04261 and LCJNCHEO_03482 and LCJNCHEO_04262 and LCJNCHEO_04260.
- meso-2,6-diaminopimelic acid dizwitterion [periplasm] + ATP(4-) [cytosol] + H2O [cytosol] → meso-2,6-diaminopimelic acid dizwitterion [cytosol] + ADP(3-) [cytosol] + hydron [cytosol] + phosphate [cytosol]. M-diaminopimelic acid ABC transport (periplasm), no gene assigned.
- acetate [periplasm] + sodium(1+) [periplasm] → acetate [cytosol] + sodium(1+) [cytosol]. Na+/Acetate symport (periplasm), encoded by LCJNCHEO_01703.
- dihydroxyacetone [periplasm] ⇌ dihydroxyacetone [cytosol]. Dihydroxyacetone transport via facilitated diffusion (periplasm), no gene assigned.
- L-aspartate(1-) [periplasm] + ATP(4-) [cytosol] + H2O [cytosol] → ADP(3-) [cytosol] + L-aspartate(1-) [cytosol] + hydron [cytosol] + phosphate [cytosol]. L-aspartate transport via ABC system (periplasm) (EC 3.6.3.21), encoded by LCJNCHEO_00682 and LCJNCHEO_00684 and LCJNCHEO_00681 and LCJNCHEO_00683.
- hypoxanthine [periplasm] ⇌ hypoxanthine [cytosol]. Hypoxanthine transport (periplasm), encoded by LCJNCHEO_01706 or LCJNCHEO_02987.
- nicotinate [periplasm] → nicotinate [cytosol]. Nicotinic acid uptake (periplasm), no gene assigned.
- (R)-carnitine [periplasm] + 4-(trimethylammonio)butanoate [cytosol] → (R)-carnitine [cytosol] + 4-(trimethylammonio)butanoate [periplasm]. Carnitine/butyrobetaine antiporter (periplasm), encoded by LCJNCHEO_01335.
- beta-D-fructofuranose [periplasm] + phosphonatoenolpyruvate [cytosol] → beta-D-fructofuranose 1-phosphate(2-) [cytosol] + pyruvate [cytosol]. D-fructose transport via PEP:Pyr PTS (periplasm), encoded by LCJNCHEO_03483 and LCJNCHEO_03729 and LCJNCHEO_03727 and LCJNCHEO_03482.
- phosphonatoenolpyruvate [cytosol] + D-glucitol [periplasm] → pyruvate [cytosol] + D-glucitol 6-phosphate(2-) [cytosol]. D-sorbitol transport via PEP:Pyr PTS (periplasm), encoded by LCJNCHEO_03482 and LCJNCHEO_03193 and LCJNCHEO_03194 and LCJNCHEO_03196 and LCJNCHEO_03483.
- ATP(4-) [cytosol] + butane-1-sulfonate [periplasm] + H2O [cytosol] → ADP(3-) [cytosol] + butane-1-sulfonate [cytosol] + hydron [cytosol] + phosphate [cytosol]. butanesulfonate transport via ABC system (periplasm), encoded by (LCJNCHEO_00348 and LCJNCHEO_00349 and LCJNCHEO_00346) or (LCJNCHEO_00961 and LCJNCHEO_00962 and LCJNCHEO_00960).
- ATP(4-) [cytosol] + ethanesulfonate [periplasm] + H2O [cytosol] → ADP(3-) [cytosol] + ethanesulfonate [cytosol] + hydron [cytosol] + phosphate [cytosol]. ethanesulfonate transport via ABC system (periplasm), encoded by LCJNCHEO_00348 and LCJNCHEO_00349 and LCJNCHEO_00346.
- ATP(4-) [cytosol] + H2O [cytosol] + sulfonatoacetate [periplasm] → ADP(3-) [cytosol] + hydron [cytosol] + phosphate [cytosol] + sulfonatoacetate [cytosol]. sulfoacetate transport via ABC system (periplasm), encoded by LCJNCHEO_00348 and LCJNCHEO_00349 and LCJNCHEO_00346.
- ATP(4-) [cytosol] + H2O [cytosol] + ferroheme b(2-) [cytosol] → ADP(3-) [cytosol] + hydron [cytosol] + ferroheme b(2-) [periplasm] + phosphate [cytosol]. protoheme transport via ABC system (periplasm) (EC 3.6.3.41), encoded by LCJNCHEO_03698 and LCJNCHEO_03697 and LCJNCHEO_03699 and LCJNCHEO_03696 and LCJNCHEO_03695.
- ATP(4-) [cytosol] + H2O [cytosol] + L-methionine (S)-S-oxide [periplasm] → ADP(3-) [cytosol] + hydron [cytosol] + L-methionine (S)-S-oxide [cytosol] + phosphate [cytosol]. L-methionine S-oxide transport via ABC system (periplasm), no gene assigned.
- ATP(4-) [cytosol] + H2O [cytosol] + isethionate [periplasm] → ADP(3-) [cytosol] + hydron [cytosol] + isethionate [cytosol] + phosphate [cytosol]. isethionate transport via ABC system (periplasm), encoded by (LCJNCHEO_00962 and LCJNCHEO_00961 and LCJNCHEO_00960) or (LCJNCHEO_00349 and LCJNCHEO_00348 and LCJNCHEO_00346).

Subsystem: Transport, Inner Membrane